caujManual5a (davinsaviro/21soilGEMs): Carotenoid biosynthesis
Organism: an organism or community that the file does not name
33 reactions and 6 genes.

reaction | equation | compartment | EC | gene rule | PMID
geranylgeranyl-diphosphate:geranylgeranyl-diphosphate geranylgeranyltransferase | 2 Geranylgeranyl diphosphate <-> Diphosphate + Prephytoene diphosphate | cytoplasm | 2.5.1.32, 2.5.1.148 | Cau_ji_chr_2838 | -
prephytoene diphosphate:geranylgeranyl-diphosphate geranylgeranyltransferase | Prephytoene diphosphate <-> Diphosphate + 15-cis-Phytoene | cytoplasm | 2.5.1.32 | Cau_ji_chr_2838 | -
15-cis-phytoene:acceptor oxidoreductase | Acceptor + 15-cis-Phytoene <-> Reduced acceptor + all-trans-Phytofluene | cytoplasm | 1.3.99.28, 1.3.99.29, 1.3.99.30, 1.3.99.31 | Cau_ji_chr_2837 | -
15-cis-phytoene:acceptor oxidoreductase | Acceptor + all-trans-Phytofluene <-> Reduced acceptor + all-trans-zeta-Carotene | cytoplasm | 1.3.5.5, 1.3.99.28, 1.3.99.29, 1.3.99.30 | Cau_ji_chr_2837 | -
zeta-Carotene, hydrogen-donor:oxygen oxidoreductase | Oxygen + Reduced acceptor + all-trans-zeta-Carotene <-> 2 H2O + Acceptor + all-trans-Neurosporene | cytoplasm | 1.3.5.6, 1.3.99.26, 1.3.99.28, 1.3.99.30 | Cau_ji_chr_2837 | -
Neurosporene, hydrogen-donor:oxygen oxidoreductase | Oxygen + Reduced acceptor + all-trans-Neurosporene <-> 2 H2O + Acceptor + Lycopene | cytoplasm | 1.3.5.6, 1.3.99.26, 1.3.99.30, 1.3.99.31 | Cau_ji_chr_2837 | -
15-cis-phytoene:acceptor oxidoreductase (3,4-didehydrolycopene-forming) | Oxygen + Reduced acceptor + Lycopene <-> H2O + Acceptor + 3,4-Dehydrolycopene | cytoplasm | 1.3.99.30 | Cau_ji_chr_2837 | -
1-hydroxy-1,2-dihydrolycopene:acceptor oxidoreductase | Acceptor + 1-Hydroxy-1,2-dihydrolycopene <-> Reduced acceptor + 3,4-Dehydrorhodopin | cytoplasm | 1.3.99.27 | Cau_ji_chr_2837 | -
4,4'-diaponeurosporene,AH2:oxygen 4-oxidoreductase | 3 Oxygen + 3 Reduced acceptor + 4,4'-Diaponeurosporene -> 4 H2O + 3 Acceptor + 4,4'-Diaponeurosporenic acid | cytoplasm | 1.14.99.44 | Cau_ji_chr_2837 | -
4,4'-diapolycopene,AH2:oxygen oxidoreductase (4,4'-hydroxylating) | 4 Oxygen + 4 Reduced acceptor + 4,4'-Diapolycopene -> 6 H2O + 4 Acceptor + 4,4'-Diapolycopenedial | cytoplasm | 1.14.99.44 | Cau_ji_chr_2837 | -
carotenoid beta-end group lyase (decyclizing) | Lycopene <-> gamma-Carotene | cytoplasm | 5.5.1.19 | Cau_ji_chr_2836 | -
carotenoid beta-end group lyase (decyclizing) | gamma-Carotene <-> beta-Carotene | cytoplasm | 5.5.1.19 | Cau_ji_chr_2836 | -
beta-carotene,reduced ferredoxin [iron-sulfur] cluster:oxygen 3-oxidoreductase | Oxygen + H+ + 2 Reduced ferredoxin + beta-Carotene <-> H2O + 2 Oxidized ferredoxin + beta-Cryptoxanthin | cytoplasm | 1.14.13.-, 1.14.15.24, 1.14.-.- | Cau_ji_chr_2839 | -
alpha-carotene,reduced ferredoxin [iron-sulfur] cluster:oxygen 3-oxidoreductase | Oxygen + H+ + 2 Reduced ferredoxin + alpha-Carotene <-> H2O + 2 Oxidized ferredoxin + Zeinoxanthin | cytoplasm | 1.14.15.24, 1.14.-.- | Cau_ji_chr_2839 | -
beta-cryptoxanthin,reduced ferredoxin [iron-sulfur] cluster:oxygen 3-oxidoreductase | Oxygen + H+ + 2 Reduced ferredoxin + beta-Cryptoxanthin <-> H2O + 2 Oxidized ferredoxin + Zeaxanthin | cytoplasm | 1.14.13.-, 1.14.15.24, 1.14.-.- | Cau_ji_chr_2839 | -
echinenone,reduced ferredoxin [iron-sulfur] cluster:oxygen 3-oxidoreductase | Oxygen + H+ + 2 Reduced ferredoxin + Echinenone <-> H2O + 2 Oxidized ferredoxin + 3-Hydroxyechinenone | cytoplasm | 1.14.15.24 | Cau_ji_chr_2839 | -
canthaxanthin,reduced ferredoxin [iron-sulfur] cluster:oxygen 3-oxidoreductase | Oxygen + H+ + 2 Reduced ferredoxin + Canthaxanthin <-> H2O + 2 Oxidized ferredoxin + Phoenicoxanthin | cytoplasm | 1.14.15.24 | Cau_ji_chr_2839 | -
3-hydroxyechinenone,reduced ferredoxin [iron-sulfur] cluster:oxygen 3-oxidoreductase | Oxygen + H+ + 2 Reduced ferredoxin + 3-Hydroxyechinenone <-> H2O + 2 Oxidized ferredoxin + Adonixanthin | cytoplasm | 1.14.15.24 | Cau_ji_chr_2839 | -
phoenicoxanthin,reduced ferredoxin [iron-sulfur] cluster:oxygen 3'-oxidoreductase | Oxygen + H+ + 2 Reduced ferredoxin + Phoenicoxanthin <-> H2O + 2 Oxidized ferredoxin + Astaxanthin | cytoplasm | 1.14.15.24 | Cau_ji_chr_2839 | -
UDP-glucose:zeaxanthin beta-D-glucosyltransferase | 2 UDP-glucose + Zeaxanthin -> 2 UDP + Zeaxanthin diglucoside | cytoplasm | 2.4.1.276 | Cau_ji_chr_2487 or Cau_ji_pla_0569 | -
7,9,7',9'-tetracis-lycopene cis-trans-isomerase | 7,9,7',9'-tetracis-Lycopene <-> Lycopene | cytoplasm | 5.2.1.13 | Cau_ji_chr_2837 | -
carotenoid beta-end group lyase (decyclizing) | all-trans-Neurosporene -> beta-Zeacarotene | cytoplasm | 5.5.1.19 | Cau_ji_chr_2836 | -
carotenoid beta-end group lyase (decyclizing) | beta-Zeacarotene -> 7,8-Dihydro-beta-carotene | cytoplasm | 5.5.1.19 | Cau_ji_chr_2836 | -
prephytoene diphosphate:geranylgeranyl-diphosphate geranylgeranyltransferase | Prephytoene diphosphate <-> Diphosphate + all-trans-Phytoene | cytoplasm | 2.5.1.32 | Cau_ji_chr_2838 | -
carotenoid beta-end group lyase (decyclizing) | delta-Carotene <-> alpha-Carotene | cytoplasm | 5.5.1.19 | Cau_ji_chr_2836 | -
rxn07348 | 1'-Hydroxy-gamma-carotene -> 1'-Hydroxytorulene | cytoplasm | 1.14.99.- | Cau_ji_chr_2837 | -
1-hydroxy-1,2-dihydrolycopene:acceptor oxidoreductase | Rhodovibrin <-> Hydroxyspirilloxanthin | cytoplasm | 1.3.99.27 | Cau_ji_chr_2837 | -
1-hydroxy-1,2-dihydrolycopene:acceptor oxidoreductase | Chloroxanthin <-> Demethylspheroidene | cytoplasm | 1.3.99.27 | Cau_ji_chr_2837 | -
echinenone,reduced ferredoxin [iron-sulfur] cluster:oxygen 3-oxidoreductase | Oxygen + H+ + 2 Reduced ferredoxin + Echinenone -> H2O + 2 Oxidized ferredoxin + 3'-Hydroxyechinenone | cytoplasm | 1.14.13.-, 1.14.15.24 | Cau_ji_chr_2839 | -
3'-hydroxyechinenone,reduced ferredoxin [iron-sulfur] cluster:oxygen 3-oxidoreductase | Oxygen + H+ + 2 Reduced ferredoxin + 3'-Hydroxyechinenone -> H2O + 2 Oxidized ferredoxin + Adonixanthin | cytoplasm | 1.14.15.24 | Cau_ji_chr_2839 | -
4,4'-diapophytoene:FAD oxidoreductase | 3 FAD + 4,4'-Diapophytoene -> 3 FADH2 + 4,4'-Diaponeurosporene | cytoplasm | 1.3.8.2 | Cau_ji_chr_2837 | -
4,4'-diapophytoene:FAD oxidoreductase | FAD + 4,4'-Diaponeurosporene -> FADH2 + 4,4'-Diapolycopene | cytoplasm | 1.3.8.2 | Cau_ji_chr_2837 | -
alpha-cryptoxanthin,reduced ferredoxin [iron-sulfur] cluster:oxygen 3-oxidoreductase | Oxygen + H+ + 2 Reduced ferredoxin + alpha-Cryptoxanthin -> H2O + 2 Oxidized ferredoxin + Lutein | cytoplasm | 1.14.15.24 | Cau_ji_chr_2839 | -